One subsystem of AGORA2 Streptococcus mutans ATCC 25175, a genome-scale metabolic model of Streptococcus mutans ATCC 25175, version 2.01: 7 reactions and 2 genes.

reaction | equation | compartment | EC | gene rule | PMID
Ferrochelatase, Cytosol | Fe2+ + Protoporphyrin → 2 H+ + Protoheme | cytosol | - | g.31498.CDS.1861 | -
glutamate-1-semialdehyde aminotransferase | L-Glutamate 1-semialdehyde ⇌ 5-Amino-4-oxopentanoate | cytosol | 5.4.3.8 | - | -
Porphobilinogen Synthase | 2 5-Amino-4-oxopentanoate → 2 H2O + H+ + Porphobilinogen | cytosol | 4.2.1.24 | - | -
Hydroxymethylbilane Synthase | H2O + 4 Porphobilinogen → Hydroxymethylbilane + 4 Ammonium | cytosol | 2.5.1.61, 4.3.1.8 | - | -
Uroporphyrinogen-Iii Synthase | Hydroxymethylbilane → H2O + Uroporphyrinogen III | cytosol | 4.2.1.75 | - | -
Uroporphyrinogen Decarboxylase (Uroporphyrinogen Iii) | 4 H+ + Uroporphyrinogen III → 4 CO2 + Coproporphyrinogen III | cytosol | 4.1.1.37 | - | -
Coproporphyrinogen Oxidase (O2 Required) | Coproporphyrinogen III + 2 H+ + O2 → 2 CO2 + 2 H2O + Protoporphyrinogen IX | cytosol | 1.3.3.3 | g.31498.CDS.1213 | -

Subsystem: Heme synthesis